AGORA2 Escherichia coli KO11: Folate metabolism
Organism: Escherichia coli KO11
24 reactions and 20 genes.

1. 4-amino-4-deoxychorismate synthase, EC 2.6.1.85
   chorismate + L-glutamine → 4-amino-4-deoxychorismate + L-glutamate  (cytosol)
   Genes: 595495.5.1992_22.peg or 595495.5.389_21.peg
   MetaNetX MNXR30623

2. 4-aminobenzoate synthase, EC 4.1.3.38
   4-amino-4-deoxychorismate → 4-Aminobenzoate + H+ + Pyruvate  (cytosol)
   Genes: 595495.5.2765.peg
   MetaNetX MNXR467

3. dihydropteroate synthase, EC 2.5.1.15
   2-Amino-4-hydroxy-6-hydroxymethyl-7,8-dihydropteridine + 4-Aminobenzoate → Dihydropteroate + H2O  (cytosol)
   Genes: KO11_RS07150
   MetaNetX MNXR1587

4. dihydrofolate synthase, EC 6.3.2.12
   ATP + Dihydropteroate + L-glutamate → ADP + 7,8-Dihydrofolate + H+ + phosphate  (cytosol)
   Genes: 595495.5.1478_11_19.peg
   MetaNetX MNXR32670

5. dihydrofolate reductase, EC 1.5.1.3
   7,8-Dihydrofolate + NADP+ ⇌ Folate + NADPH  (cytosol)
   Genes: KO11_RS15470 or KO11_RS00255
   MetaNetX MNXR2269

6. Dihydrofolate Reductase, EC 1.5.1.3
   7,8-Dihydrofolate + H+ + NADPH ⇌ NADP+ + 5,6,7,8-Tetrahydrofolate  (cytosol)
   Genes: 595495.5.3922_12.peg
   Rhea 15012; KEGG R00939; MetaNetX MNXR97401

7. TetrahydrofolateL-glutamate gamma-ligase (ADP-forming), EC 6.3.2.17
   ATP + L-glutamate + 5,6,7,8-Tetrahydrofolate → ADP + H+ + phosphate + Tetrahydrofolyl-[Glu](2)  (cytosol)
   Genes: 595495.5.1478_11_19.peg
   MetaNetX MNXR82872

8. dihydropteroate synthase, EC 2.5.1.15
   2-Amino-4-hydroxy-6-hydroxymethyl-7,8-dihydropteridine diphosphate + 4-Aminobenzoate → Dihydropteroate + Diphosphate  (cytosol)
   Genes: 595495.5.547.peg
   MetaNetX MNXR69004

9. Folylpolyglutamate Synthetase (10Fthf), EC 6.3.2.17
   10-Formyltetrahydrofolate + ATP + 4 L-glutamate → 10-formyltetrahydrofolate-[Glu](5) + ADP + 3 H2O + H+ + phosphate  (cytosol)
   Genes: KO11_RS11670 and KO11_RS11670
   MetaNetX MNXR81305

10. alkaline phosphatase (Dihydroneopterin), EC 3.1.3.1
   7,8-dihydroneopterin 3-triphosphate(4-) + 3 H2O → Dihydroneopterin + 2 H+ + 3 phosphate  (cytosol)
   Genes: KO11_RS27520 or KO11_RS22695
   MetaNetX MNXR603

11. dihydroneopterin aldolase, EC 4.1.2.25
   Dihydroneopterin → 2-Amino-4-hydroxy-6-hydroxymethyl-7,8-dihydropteridine + glycolaldehyde  (cytosol)
   Genes: 595495.5.671_7.peg
   MetaNetX MNXR1567

12. 2-amino-4-hydroxy-6-hydroxymethyldihydropteridine diphosphokinase, EC 2.7.6.3
   2-Amino-4-hydroxy-6-hydroxymethyl-7,8-dihydropteridine + ATP → 2-Amino-4-hydroxy-6-hydroxymethyl-7,8-dihydropteridine diphosphate + AMP + H+  (cytosol)
   Genes: 595495.5.3828.peg
   MetaNetX MNXR55638

13. Meso-diaminopimelate D-dehydrogenase, EC 1.4.1.16
   meso-2,6-Diaminoheptanedioate + H2O + NADP+ ⇌ H+ + L-2-Amino-6-oxopimelate + NADPH + Ammonium  (cytosol)
   Genes: 595495.5.913.peg
   MetaNetX MNXR93769

14. Dihydroneopterin triphosphate pyrophosphatase, EC 3.6.1.-
   7,8-dihydroneopterin 3-triphosphate(4-) + H2O → Dihydroneopterin monophosphate + H+ + Diphosphate  (cytosol)
   MetaNetX MNXR1717

15. Dihydroneopterin monophosphate dephosphorylase, EC 3.6.1.-
   Dihydroneopterin monophosphate + H2O → Dihydroneopterin + phosphate  (cytosol)
   MetaNetX MNXR1716

16. 5-Formethyltetrahydrofolate Cyclo-Ligase, EC 6.3.3.2
   5-formyltetrahydrofolate(2-) + ATP → ADP + 5,10-Methenyltetrahydrofolate + phosphate  (cytosol)
   Genes: KO11_RS08610
   Rhea 10491; KEGG R02301; MetaNetX MNXR99668

17. Methenyltetrahydrofolate Cyclohydrolase, EC 3.5.4.9
   H2O + 5,10-Methenyltetrahydrofolate ⇌ 10-Formyltetrahydrofolate + H+  (cytosol)
   Genes: KO11_RS21950 and KO11_RS21950
   Rhea 23703; KEGG R01655; MetaNetX MNXR101748

18. formyltetrahydrofolate deformylase, EC 3.5.1.10
   10-Formyltetrahydrofolate + H2O → Formate + H+ + 5,6,7,8-Tetrahydrofolate  (cytosol)
   Genes: KO11_RS17440
   MetaNetX MNXR2317

19. Methylenetetrahydrofolate Dehydrogenase (NADP), EC 1.5.1.5
   5,10-Methylenetetrahydrofolate + NADP+ ⇌ 5,10-Methenyltetrahydrofolate + NADPH  (cytosol)
   Genes: KO11_RS21950 and KO11_RS21950
   Rhea 22815; KEGG R01220; MetaNetX MNXR101749

20. methylenetetrahydrofolate reductase NADPH2, EC 1.5.1.20
   5-Methyltetrahydrofolate + NADP+ ⇌ 2 H+ + 5,10-Methylenetetrahydrofolate + NADPH  (cytosol)
   Genes: KO11_RS02770
   MetaNetX MNXR3645

21. GTP 7, 8-8, 9-Dihydrolase, EC 3.5.4.16
   GTP + H2O → Formamidopyrimidine nucleoside triphosphate  (cytosol)
   Genes: KO11_RS12455
   MetaNetX MNXR2834

22. Formamidopyrimidine Nucleoside Triphosphate 7, 8-8, 9-Dihydrolase, EC 3.5.4.16
   Formamidopyrimidine nucleoside triphosphate + H2O → 2,5-Diaminopyrimidine nucleoside triphosphate + Formate + H+  (cytosol)
   Genes: KO11_RS12455
   MetaNetX MNXR85297

23. GTP 7, 8-8, 9-Dihydrolase, EC 3.5.4.16
   2,5-Diaminopyrimidine nucleoside triphosphate → 2,5-Diamino-6-(5-triphosphoryl-3,4-trihydroxy-2-oxopentyl)- amino-4-oxopyrimidine  (cytosol)
   Genes: KO11_RS12455
   MetaNetX MNXR74388

24. 2-Amino-4-Hydroxy-6- (Erythro-1, 2, 3-Trihydroxypropyl) Dihydropteridine Triphosphate 7, 8-8, 9-Dihydrolase, EC 3.5.4.16
   7,8-dihydroneopterin 3-triphosphate(4-) + H2O → 2,5-Diamino-6-(5-triphosphoryl-3,4-trihydroxy-2-oxopentyl)- amino-4-oxopyrimidine  (cytosol)
   Genes: KO11_RS12455
   MetaNetX MNXR74304